One subsystem of 108.0 (lanl/friendlyNets), a genome-scale metabolic model of Spirosoma linguale: 8 reactions and 8 genes.
The model file names no subsystems; reactions are grouped by the subsystem or pathway that their identifiers have in BiGG, VMH, KEGG or MetaCyc, so a group may be only a fragment of its pathway.

1. 5-methyltetrahydrofolate:NADP+ oxidoreductase, EC 1.5.1.20
   5-Methyltetrahydrofolate + NADP <=> 5-10-Methylenetetrahydrofolate + NADPH + H+  (cytosol)
   Genes: ADB37845.1

2. 5,10-methylenetetrahydrofolate:NADP+ oxidoreductase, EC 1.5.1.5
   NADP + 5-10-Methylenetetrahydrofolate <=> 5-10-Methenyltetrahydrofolate + NADPH  (cytosol)
   Genes: ADB37624.1

3. 5,10-Methenyltetrahydrofolate 5-hydrolase(decyclizing), EC 3.5.4.9
   H2O + 5-10-Methenyltetrahydrofolate <=> H+ + 10-Formyltetrahydrofolate  (cytosol)
   Genes: ADB37624.1

4. rxn03005, EC 2.1.2.2
   N-Formyl-GAR + 2 H+ + Tetrahydrofolate <=> GAR + H2O + 5-10-Methenyltetrahydrofolate  (cytosol)
   Genes: ADB40796.1

5. S-Aminomethyldihydrolipoylprotein:(6S)-tetrahydrofolate aminomethyltransferase (ammonia-forming), EC 2.1.2.10
   H2O + 5-10-Methenyltetrahydrofolate <=> H+ + 5-Formyltetrahydrofolate  (cytosol)
   Genes: ADB40948.1

6. 5-Formyltetrahydrofolate cyclo-ligase (ADP-forming), EC 6.3.3.2
   5-Formyltetrahydrofolate + ATP => ADP + Phosphate + 5-10-Methenyltetrahydrofolate  (cytosol)
   Genes: ADB41329.1

7. 5,6,7,8-Tetrahydrofolate:NADP+ oxidoreductase, EC 1.5.1.3
   NADP + Tetrahydrofolate <=> NADPH + H+ + Dihydrofolate  (cytosol)
   Genes: ADB39275.1 or ADB37102.1 or ADB42209.1

8. Dihydrofolate:NADP+ oxidoreductase, EC 1.5.1.3
   Dihydrofolate + NADP <=> Folate + NADPH + H+  (cytosol)
   Genes: ADB39275.1 or ADB37102.1 or ADB42209.1

Genes: ADB37845.1, ADB37624.1, ADB41329.1, ADB40796.1, ADB40948.1, ADB39275.1, ADB37102.1, ADB42209.1

Subsystem: One carbon pool by folate